8209 (SBRG/Pseudomonas_putida_GEMs): Transport, Inner Membrane (part 2 of 2)
Organism: an organism or community that the file does not name
270 reactions and 211 genes.
The model file names no subsystems; reactions are grouped by the subsystem or pathway that their identifiers have in BiGG, VMH, KEGG or MetaCyc, so a group may be only a fragment of its pathway.

141. Phenylacetic acid transport via sodium symport MSF (PACt3)
   Sodium [compartment p] + Phenylacetic acid [compartment p] <-> Sodium [cytosol] + Phenylacetic acid [cytosol]
   Genes: PP_3272

142. Lead transport diffusion (PB2tpp)
   Pb2 [compartment p] -> Pb2 [cytosol]

143. phosphatidylethanolamine transport via ABC system n C120 periplasm (PE120abcpp)
   ATP [cytosol] + H2O [cytosol] + Phosphatidylethanolamine (didodecanoyl, n-C12:0) [cytosol] -> ADP [cytosol] + H+ [cytosol] + Phosphatidylethanolamine (didodecanoyl, n-C12:0) [compartment p] + Phosphate [cytosol]
   Genes: PP_4935

144. phosphatidylethanolamine transport via ABC system n C140 periplasm (PE140abcpp)
   ATP [cytosol] + H2O [cytosol] + Phosphatidylethanolamine (ditetradecanoyl, n-C14:0) [cytosol] -> ADP [cytosol] + H+ [cytosol] + Phosphatidylethanolamine (ditetradecanoyl, n-C14:0) [compartment p] + Phosphate [cytosol]
   Genes: PP_4935

145. phosphatidylethanolamine transport via ABC system n C141 periplasm (PE141abcpp)
   ATP [cytosol] + H2O [cytosol] + Phosphatidylethanolamine (ditetradec-7-enoyl, n-C14:1) [cytosol] -> ADP [cytosol] + H+ [cytosol] + Phosphatidylethanolamine (ditetradec-7-enoyl, n-C14:1) [compartment p] + Phosphate [cytosol]
   Genes: PP_4935

146. phosphatidylethanolamine transport via ABC system n C160 periplasm (PE160abcpp)
   ATP [cytosol] + H2O [cytosol] + Phosphatidylethanolamine (dihexadecanoyl, n-C16:0) [cytosol] -> ADP [cytosol] + H+ [cytosol] + Phosphatidylethanolamine (dihexadecanoyl, n-C16:0) [compartment p] + Phosphate [cytosol]
   Genes: PP_4935

147. phosphatidylethanolamine transport via ABC system n C161 periplasm (PE161abcpp)
   ATP [cytosol] + H2O [cytosol] + Phosphatidylethanolamine (dihexadec-9enoyl, n-C16:1) [cytosol] -> ADP [cytosol] + H+ [cytosol] + Phosphatidylethanolamine (dihexadec-9enoyl, n-C16:1) [compartment p] + Phosphate [cytosol]
   Genes: PP_4935

148. phosphatidylethanolamine transport via ABC system n C180 periplasm (PE180abcpp)
   ATP [cytosol] + H2O [cytosol] + Phosphatidylethanolamine (dioctadecanoyl, n-C18:0) [cytosol] -> ADP [cytosol] + H+ [cytosol] + Phosphatidylethanolamine (dioctadecanoyl, n-C18:0) [compartment p] + Phosphate [cytosol]
   Genes: PP_4935

149. phosphatidylethanolamine transport via ABC system n C181 periplasm (PE181abcpp)
   ATP [cytosol] + H2O [cytosol] + Phosphatidylethanolamine (dioctadec-11-enoyl, n-C18:1) [cytosol] -> ADP [cytosol] + H+ [cytosol] + Phosphatidylethanolamine (dioctadec-11-enoyl, n-C18:1) [compartment p] + Phosphate [cytosol]
   Genes: PP_4935

150. phosphatidylglycerol transport via ABC system n C120 periplasm (PG120abcpp)
   ATP [cytosol] + H2O [cytosol] + Phosphatidylglycerol (didodecanoyl, n-C12:0) [cytosol] -> ADP [cytosol] + H+ [cytosol] + Phosphatidylglycerol (didodecanoyl, n-C12:0) [compartment p] + Phosphate [cytosol]
   Genes: PP_4935

151. phosphatidylglycerol transport via ABC system n C140 periplasm (PG140abcpp)
   ATP [cytosol] + H2O [cytosol] + Phosphatidylglycerol (ditetradecanoyl, n-C14:0) [cytosol] -> ADP [cytosol] + H+ [cytosol] + Phosphatidylglycerol (ditetradecanoyl, n-C14:0) [compartment p] + Phosphate [cytosol]
   Genes: PP_4935

152. phosphatidylglycerol transport via ABC system n C141 periplasm (PG141abcpp)
   ATP [cytosol] + H2O [cytosol] + Phosphatidylglycerol (ditetradec-7-enoyl, n-C14:1) [cytosol] -> ADP [cytosol] + H+ [cytosol] + Phosphatidylglycerol (ditetradec-7-enoyl, n-C14:1) [compartment p] + Phosphate [cytosol]
   Genes: PP_4935

153. phosphatidylglycerol transport via ABC system n C160 periplasm (PG160abcpp)
   ATP [cytosol] + H2O [cytosol] + Phosphatidylglycerol (dihexadecanoyl, n-C16:0) [cytosol] -> ADP [cytosol] + H+ [cytosol] + Phosphatidylglycerol (dihexadecanoyl, n-C16:0) [compartment p] + Phosphate [cytosol]
   Genes: PP_4935

154. phosphatidylglycerol transport via ABC system n C161 periplasm (PG161abcpp)
   ATP [cytosol] + H2O [cytosol] + Phosphatidylglycerol (dihexadec-9-enoyl, n-C16:1) [cytosol] -> ADP [cytosol] + H+ [cytosol] + Phosphatidylglycerol (dihexadec-9-enoyl, n-C16:1) [compartment p] + Phosphate [cytosol]
   Genes: PP_4935

155. phosphatidylglycerol transport via ABC system n C180 periplasm (PG180abcpp)
   ATP [cytosol] + H2O [cytosol] + Phosphatidylglycerol (dioctadecanoyl, n-C18:0) [cytosol] -> ADP [cytosol] + H+ [cytosol] + Phosphatidylglycerol (dioctadecanoyl, n-C18:0) [compartment p] + Phosphate [cytosol]
   Genes: PP_4935

156. phosphatidylglycerol transport via ABC system n C181 periplasm (PG181abcpp)
   ATP [cytosol] + H2O [cytosol] + Phosphatidylglycerol (dioctadec-11-enoyl, n-C18:1) [cytosol] -> ADP [cytosol] + H+ [cytosol] + Phosphatidylglycerol (dioctadec-11-enoyl, n-C18:1) [compartment p] + Phosphate [cytosol]
   Genes: PP_4935

157. phosphatidylglycerophosphate transport via ABC system n C120 periplasm (PGP120abcpp)
   ATP [cytosol] + H2O [cytosol] + Phosphatidylglycerophosphate (didodecanoyl, n-C12:0) [cytosol] -> ADP [cytosol] + H+ [cytosol] + Phosphatidylglycerophosphate (didodecanoyl, n-C12:0) [compartment p] + Phosphate [cytosol]
   Genes: PP_4935

158. phosphatidylglycerophosphate transport via ABC system n C140 periplasm (PGP140abcpp)
   ATP [cytosol] + H2O [cytosol] + Phosphatidylglycerophosphate (ditetradecanoyl, n-C14:0) [cytosol] -> ADP [cytosol] + H+ [cytosol] + Phosphatidylglycerophosphate (ditetradecanoyl, n-C14:0) [compartment p] + Phosphate [cytosol]
   Genes: PP_4935

159. phosphatidylglycerophosphate transport via ABC system n C141 periplasm (PGP141abcpp)
   ATP [cytosol] + H2O [cytosol] + Phosphatidylglycerophosphate (ditetradec-7-enoyl, n-C14:1) [cytosol] -> ADP [cytosol] + H+ [cytosol] + Phosphatidylglycerophosphate (ditetradec-7-enoyl, n-C14:1) [compartment p] + Phosphate [cytosol]
   Genes: PP_4935

160. phosphatidylglycerophosphate transport via ABC system n C160 periplasm (PGP160abcpp)
   ATP [cytosol] + H2O [cytosol] + Phosphatidylglycerophosphate (dihexadecanoyl, n-C16:0) [cytosol] -> ADP [cytosol] + H+ [cytosol] + Phosphatidylglycerophosphate (dihexadecanoyl, n-C16:0) [compartment p] + Phosphate [cytosol]
   Genes: PP_4935

161. phosphatidylglycerophosphate transport via ABC system n C161 periplasm (PGP161abcpp)
   ATP [cytosol] + H2O [cytosol] + Phosphatidylglycerophosphate (dihexadec-9-enoyl, n-C16:1) [cytosol] -> ADP [cytosol] + H+ [cytosol] + Phosphatidylglycerophosphate (dihexadec-9-enoyl, n-C16:1) [compartment p] + Phosphate [cytosol]
   Genes: PP_4935

162. phosphatidylglycerophosphate transport via ABC system n C180 periplasm (PGP180abcpp)
   ATP [cytosol] + H2O [cytosol] + Phosphatidylglycerophosphate (dioctadecanoyl, n-C18:0) [cytosol] -> ADP [cytosol] + H+ [cytosol] + Phosphatidylglycerophosphate (dioctadecanoyl, n-C18:0) [compartment p] + Phosphate [cytosol]
   Genes: PP_4935

163. phosphatidylglycerophosphate transport via ABC system n C181 periplasm (PGP181abcpp)
   ATP [cytosol] + H2O [cytosol] + Phosphatidylglycerophosphate (dioctadec-11-enoyl, n-C18:1) [cytosol] -> ADP [cytosol] + H+ [cytosol] + Phosphatidylglycerophosphate (dioctadec-11-enoyl, n-C18:1) [compartment p] + Phosphate [cytosol]
   Genes: PP_4935

164. phenylpyruvate transport in via proton symport (PHPYRtpp)
   H+ [compartment p] + Phenylpyruvate [compartment p] <-> H+ [cytosol] + Phenylpyruvate [cytosol]

165. phosphate transport inout via three Na symporter periplasm (PIt7ipp)
   3 Sodium [compartment p] + Phosphate [compartment p] -> 3 Sodium [cytosol] + Phosphate [cytosol]
   Genes: PP_0145 Closed in the default model.

166. Pantothenate sodium symporter periplasm (PNTOt4pp)
   Sodium [compartment p] + (R)-Pantothenate [compartment p] -> Sodium [cytosol] + (R)-Pantothenate [cytosol]
   Genes: PP_4524

167. NaPropionate symporter periplasm (PPAt4pp)
   Sodium [compartment p] + Propionate (n-C3:0) [compartment p] -> Sodium [cytosol] + Propionate (n-C3:0) [cytosol]

168. pyrrolo quinoline quinone transport inner membrane (PQQH2tpp)
   Reduced pyrroloquinoline-quinone [cytosol] <-> Reduced pyrroloquinoline-quinone [compartment p]

169. pyrrolo quinoline quinone transport inner membrane (PQQtpp)
   Pyrroloquinoline-quinone [cytosol] <-> Pyrroloquinoline-quinone [compartment p]

170. L Prolinylglycine Pro Gly transport via ABC system periplasm (PROGLYabcpp)
   ATP [cytosol] + H2O [cytosol] + L-Prolinylglycine [compartment p] -> ADP [cytosol] + H+ [cytosol] + Phosphate [cytosol] + L-Prolinylglycine [cytosol]
   Genes: (PP_0882 or PP_0884 or PP_0885) and PP_0881 and PP_0880 and PP_0879 and PP_0878

171. L proline transport via ABC system periplasm (PROabcpp)
   ATP [cytosol] + H2O [cytosol] + L-Proline [compartment p] -> ADP [cytosol] + H+ [cytosol] + Phosphate [cytosol] + L-Proline [cytosol]
   Genes: PP_0868 and (PP_0869 or PP_0871) and PP_0870

172. L proline transport in via proton symport periplam (PROt2rpp)
   H+ [compartment p] + L-Proline [compartment p] -> H+ [cytosol] + L-Proline [cytosol]
   Genes: PP_5031 or PP_1059

173. NaProline L symporter periplasm (PROt4pp)
   Sodium [compartment p] + L-Proline [compartment p] -> Sodium [cytosol] + L-Proline [cytosol]
   Genes: PP_4946

174. putrescine transport via ABC system periplasm (PTRCabcpp), EC 3.6.3.31
   ATP [cytosol] + H2O [cytosol] + Putrescine [compartment p] -> ADP [cytosol] + H+ [cytosol] + Phosphate [cytosol] + Putrescine [cytosol]
   Genes: (PP_0411 and PP_0413 and PP_0414 and PP_0412) or (PP_5180 and PP_5179 and PP_5178 and PP_5177) or (PP_5181 and PP_5179 and PP_5178 and PP_5177) or (PP_3147 and PP_5179 and PP_5178 and PP_5177) or (PP_0873 and PP_5179 and PP_5178 and PP_5177)

175. putrescine transport in via proton symport (PTRCt2pp)
   H+ [compartment p] + Putrescine [compartment p] -> H+ [cytosol] + Putrescine [cytosol]
   Genes: PP_2802

176. pyridoxamine import (PYDAMtpp)
   Pyridoxamine [compartment p] -> Pyridoxamine [cytosol]

177. p methyltoluene passive diffusion (P_XYLtpp)
   P-methyltoluene [compartment p] -> P-methyltoluene [cytosol]

178. Quinateproton symport transport (QUINtpp)
   H+ [compartment p] + Quinate [compartment p] <-> H+ [cytosol] + Quinate [cytosol]
   Genes: PP_2553

179. R 3 Hydroxy acid transport diffusion C100 periplasm (RHA100tpp)
   3 hydroxydecanoic acid [compartment p] <-> 3 hydroxydecanoic acid [cytosol]

180. R 3 Hydroxy acid transport diffusion C101 periplasm (RHA101tpp)
   3 Hydroxy 4Z decenic acid [compartment p] <-> 3 Hydroxy 4Z decenic acid [cytosol]

181. R 3 Hydroxy acid transport diffusion C120 periplasm (RHA120tpp)
   3 Hydroxydodecanoic acid [compartment p] <-> 3 Hydroxydodecanoic acid [cytosol]

182. R 3 Hydroxy acid transport diffusion C121d6 periplasm (RHA121d6tpp)
   3 Hydroxydodecanoic 6 en acid [compartment p] <-> 3 Hydroxydodecanoic 6 en acid [cytosol]

183. R 3 Hydroxy acid transport diffusion C121 periplasm (RHA121tpp)
   3 Hydroxydodecanoic 5 en acid [compartment p] <-> 3 Hydroxydodecanoic 5 en acid [cytosol]

184. R 3 Hydroxy acid transport diffusion C140 periplasm (RHA140tpp)
   3 Hydroxytetradecanoic acid [compartment p] <-> 3 Hydroxytetradecanoic acid [cytosol]

185. R 3 Hydroxy acid transport diffusion C141 periplasm (RHA141d5tpp)
   3 hydroxy 5Z tetradecenic acid [compartment p] <-> 3 hydroxy 5Z tetradecenic acid [cytosol]

186. R 3 Hydroxy acid transport diffusion C141 periplasm (RHA141tpp)
   3 hydroxy cis myristol 7 en [compartment p] <-> 3 hydroxy cis myristol 7 en [cytosol]

187. R 3 Hydroxy acid transport diffusion C142 periplasm (RHA142tpp)
   3 hydroxy 5Z 8Z tetradecedienic acid [compartment p] <-> 3 hydroxy 5Z 8Z tetradecedienic acid [cytosol]

188. R 3 Hydroxy acid transport diffusion C160 periplasm (RHA160tpp)
   3 Hydroxyhexadecanoic acid [compartment p] <-> 3 Hydroxyhexadecanoic acid [cytosol]

189. R 3 Hydroxy acid transport diffusion C50 periplasm (RHA50tpp)
   3 Hydroxypentanoic acid [compartment p] <-> 3 Hydroxypentanoic acid [cytosol]

190. R 3 Hydroxy acid transport diffusion C60 periplasm (RHA60tpp)
   3 hydroxyhexanoic acid [compartment p] <-> 3 hydroxyhexanoic acid [cytosol]

191. R 3 Hydroxy acid transport diffusion C70 periplasm (RHA70tpp)
   3 hydroxyheptanoic acid [compartment p] <-> 3 hydroxyheptanoic acid [cytosol]

192. R 3 Hydroxy acid transport diffusion C80 periplasm (RHA80tpp)
   3 hydroxyoctanoic acid [compartment p] <-> 3 hydroxyoctanoic acid [cytosol]

193. R 3 Hydroxy acid transport diffusion C90 periplasm (RHA90tpp)
   3 hydroxynonanoic acid [compartment p] <-> 3 hydroxynonanoic acid [cytosol]

194. R 3 Hydroxyphenyl acid transport diffusion C100 periplasm (RHAP100tpp)
   3 Hydroxy 10 phenyldecanoic acid [compartment p] <-> 3 Hydroxy 10 phenyldecanoic acid [cytosol]

195. R 3 Hydroxyphenyl acid transport diffusion C40 periplasm (RHAP40tpp)
   3 Hydroxyphenylbutanoic acid [compartment p] <-> 3 Hydroxyphenylbutanoic acid [cytosol]

196. R 3 Hydroxyphenyl acid transport diffusion C50 periplasm (RHAP50tpp)
   3 Hydroxy 5 phenylpentanoic acic [compartment p] <-> 3 Hydroxy 5 phenylpentanoic acic [cytosol]

197. R 3 Hydroxyphenyl acid transport diffusion C60 periplasm (RHAP60tpp)
   3 Hydroxy 6 phenylhexanoic acid [compartment p] <-> 3 Hydroxy 6 phenylhexanoic acid [cytosol]

198. R 3 Hydroxyphenyl acid transport diffusion C70 periplasm (RHAP70tpp)
   3 Hydroxy 7 phenylheptanoic acid [compartment p] <-> 3 Hydroxy 7 phenylheptanoic acid [cytosol]

199. R 3 Hydroxyphenyl acid transport diffusion C80 periplasm (RHAP80tpp)
   3 Hydroxy 8 phenyloctanoic acid [compartment p] <-> 3 Hydroxy 8 phenyloctanoic acid [cytosol]

200. R 3 Hydroxyphenyl acid transport diffusion C90 periplasm (RHAP90tpp)
   3 Hydroxy 9 phenylnonanoic acid [compartment p] <-> 3 Hydroxy 9 phenylnonanoic acid [cytosol]

201. R 3 Hydroxyacetylthio acid transport diffusion C40 periplasm (RHAT40tpp)
   3 Hydroxy 4 acetylthiobutanoic acid [compartment p] <-> 3 Hydroxy 4 acetylthiobutanoic acid [cytosol]

202. R 3 Hydroxyacetylthio acid transport diffusion C60 periplasm (RHAT60tpp)
   3 Hydroxy 6acetylthiohexanoic acid [compartment p] <-> 3 Hydroxy 6acetylthiohexanoic acid [cytosol]

203. D ribose transport via ABC system periplasm (RIBabcpp), EC 3.6.3.17
   ATP [cytosol] + H2O [cytosol] + D-Ribose [compartment p] -> ADP [cytosol] + H+ [cytosol] + Phosphate [cytosol] + D-Ribose [cytosol]
   Genes: PP_2455 and PP_2454 and PP_2456 and rbsD

204. antimonite ireversible transport via symport periplasm (SBO3rt2pp)
   H+ [compartment p] + Antimonite [compartment p] -> H+ [cytosol] + Antimonite [cytosol]

205. L serine reversible transport via proton symport periplasm (SERt2rpp)
   H+ [compartment p] + L-Serine [compartment p] <-> H+ [cytosol] + L-Serine [cytosol]
   Genes: PP_3589

206. L serine via sodium symport periplasm (SERt4pp)
   Sodium [compartment p] + L-Serine [compartment p] -> Sodium [cytosol] + L-Serine [cytosol]
   Genes: PP_2443

207. shikimate transport in via proton symport periplasm (SKMt2pp)
   H+ [compartment p] + Shikimate [compartment p] -> H+ [cytosol] + Shikimate [cytosol]
   Genes: PP_2553

208. sulfite transport via ABC system periplasm (SO3abcpp)
   ATP [cytosol] + H2O [cytosol] + Sulfite [compartment p] -> ADP [cytosol] + H+ [cytosol] + Phosphate [cytosol] + Sulfite [cytosol]
   Genes: (PP_5168 and PP_5170 and PP_5169 and PP_4305) or (PP_5168 and PP_5171 and PP_5170 and PP_5169)

209. sulfate transport via sodium symport (SO4t4pp_1)
   Sodium [compartment p] + Sulfate [compartment p] -> Sodium [cytosol] + Sulfate [cytosol]
   Genes: PP_3931

210. spermidine transport via ABC system periplasm (SPMDabcpp), EC 3.6.3.31
   ATP [cytosol] + H2O [cytosol] + Spermidine [compartment p] -> ADP [cytosol] + H+ [cytosol] + Phosphate [cytosol] + Spermidine [cytosol]
   Genes: PP_0411 and PP_0413 and PP_0414 and PP_0412

211. sulfoacetate transport via ABC system periplasm (SULFACabcpp)
   ATP [cytosol] + H2O [cytosol] + Sulfoacetate [compartment p] -> ADP [cytosol] + H+ [cytosol] + Phosphate [cytosol] + Sulfoacetate [cytosol]
   Genes: (PP_0233 and PP_0232 and PP_0231) or (PP_0237 and PP_0240 and PP_0239)

212. T4HCINNM transport via diffusion periplasm (T4HCINNMtpp)
   Trans 4 Hydroxycinnamate [compartment p] <-> Trans 4 Hydroxycinnamate [cytosol]

213. taurine transport via ABC system periplasm (TAURabcpp), EC 3.6.3.36
   ATP [cytosol] + H2O [cytosol] + Taurine [compartment p] -> ADP [cytosol] + H+ [cytosol] + Phosphate [cytosol] + Taurine [cytosol]
   Genes: (PP_0233 and PP_0232 and PP_0231) or (PP_0237 and PP_0240 and PP_0239)

214. Thiocyanate transport via diffusion periplasm to periplasm (TCYNTtpp)
   Thiocyanate [compartment p] <-> Thiocyanate [cytosol]
   Genes: PP_s0001

215. thioldisulfide reductase DsbC (TDSR1)
   Protein disulfide isomerase II (oxidized) [compartment p] + Fused thiol:disulfide interchange protein (reduced) [cytosol] -> Protein disulfide isomerase II (reduced) [compartment p] + Fused thiol:disulfide interchange protein (oxidized) [cytosol]
   Genes: (PP_1469 and PP_0561) or (PP_1469 and PP_4235)

216. thioldisulfide reductase DsbG (TDSR2)
   Fused thiol:disulfide interchange protein (reduced) [cytosol] + Periplasmic disulfide isomerase/thiol-disulphide oxidase (oxidized) [compartment p] -> Fused thiol:disulfide interchange protein (oxidized) [cytosol] + Periplasmic disulfide isomerase/thiol-disulphide oxidase (reduced) [compartment p]
   Genes: (PP_4235 and PP_4237) or (PP_0561 and PP_4237)

217. thymine transport out via proton antiport periplasm (THYMt4pp)
   H+ [compartment p] + Thymine [compartment p] -> H+ [cytosol] + Thymine [cytosol]
   Genes: PP_4035

218. Trinitrotoluene transport via diffusion periplasm to cytosol irreversible (TNTtpp)
   2 4 6 Trinitrotoluene [compartment p] -> 2 4 6 Trinitrotoluene [cytosol]

219. Toluene transport via diffusion (TOLtpp)
   Toluene [compartment p] -> Toluene [cytosol]

220. L tryptophan reversible transport via proton symport periplasm (TRPt2rpp)
   H+ [compartment p] + L-Tryptophan [compartment p] <-> H+ [cytosol] + L-Tryptophan [cytosol]
   Genes: PP_0927 or PP_4492

221. Tetracycline transport (TTRCYCt2pp)
   H+ [compartment p] + Tetracycline [compartment p] -> H+ [cytosol] + Tetracycline [cytosol]

222. L tyrosine reversible transport via proton symport periplasm (TYRt2rpp)
   H+ [compartment p] + L-Tyrosine [compartment p] <-> H+ [cytosol] + L-Tyrosine [cytosol]
   Genes: PP_4492 or PP_4495 or PP_0927

223. uracil transport in via proton symport periplasm (URAt2pp)
   H+ [compartment p] + Uracil [compartment p] -> H+ [cytosol] + Uracil [cytosol]
   Genes: PP_0745 or PP_4290 or PP_3992 or PP_4643

224. urea reversible transport via proton symport 2 H (UREA2t2pp)
   2 H+ [compartment p] + Urea [compartment p] -> 2 H+ [cytosol] + Urea [cytosol]
   Genes: PP_4302

225. Urea transport via facilitate diffusion periplasm (UREAtpp)
   Urea [compartment p] <-> Urea [cytosol]
   Genes: PP_1076

226. L valine transport via ABC system periplasm (VALabcpp)
   ATP [cytosol] + H2O [cytosol] + L-Valine [compartment p] -> ADP [cytosol] + H+ [cytosol] + Phosphate [cytosol] + L-Valine [cytosol]
   Genes: (PP_1137 and PP_1138 and PP_1139 and PP_1140 and PP_1141) or (PP_4863 and PP_4864 and PP_4866 and PP_4867 and PP_4865) or (PP_1137 and PP_1138 and PP_1139 and PP_1140 and PP_1141)

227. L valine reversible transport via proton symport periplasm (VALt2rpp)
   H+ [compartment p] + L-Valine [compartment p] <-> H+ [cytosol] + L-Valine [cytosol]
   Genes: PP_4184

228. xanthine transport in via proton symport periplasm (XANt2pp)
   H+ [compartment p] + Xanthine [compartment p] -> H+ [cytosol] + Xanthine [cytosol]
   Genes: PP_3992 or PP_0745 or PP_4290 or PP_4643

229. N_Acetylmethionine_sulfoximine transport citoplasm (ACMTSOXINtpp)
   N Acetylmethionine sulfoximine [compartment p] <-> N Acetylmethionine sulfoximine [cytosol]

230. N_Acetylphosphinothricin transport citoplasm (ACPHPHITRNtpp)
   N Acetylphosphinothricin [compartment p] <-> N Acetylphosphinothricin [cytosol]

231. D2ONE transport via diffusion periplasm (D2ONEtpp)
   2 Decanone [compartment p] <-> 2 Decanone [cytosol]

232. D3ONE transport via diffusion periplasm (D3ONEtpp)
   3 Decanone [compartment p] <-> 3 Decanone [cytosol]

233. D4ONE transport via diffusion periplasm (D4ONEtpp)
   4 Decanone [compartment p] <-> 4 Decanone [cytosol]

234. Methionine_sulfoximine transport citoplasm (MTSOXINtpp)
   Methionine sulfoximine [compartment p] <-> Methionine sulfoximine [cytosol]

235. N2ONE transport via diffusion periplasm (N2ONEtpp)
   2 Nonanone [compartment p] <-> 2 Nonanone [cytosol]

236. L_Phosphinothricin transport citoplasm (PPTRNtpp)
   L Phosphinothricin [compartment p] <-> L Phosphinothricin [cytosol]

237. UND2ONE transport via diffusion periplasm (UND2ONEtpp)
   2 Undecanone [compartment p] <-> 2 Undecanone [cytosol]

238. D Tagatose transport via PEPPyr PTS periplasm (TAGptspp)
   Phosphoenolpyruvate [cytosol] + D-Tagatose [compartment p] -> Pyruvate [cytosol] + D-Tagatose-1-phosphate [cytosol]
   Genes: None and None and PtsI

239. (R)-Propane-1,2-diol facilitated transport (periplasm) (12PPDRtpp)
   (R)-Propane-1,2-diol [compartment p] <-> (R)-Propane-1,2-diol [cytosol]

240. N-Acetyl-D-glucosamine transport via PEP:Pyr PTS  (periplasm) (ACGAptspp)
   N-Acetyl-D-glucosamine [compartment p] + Phosphoenolpyruvate [cytosol] -> N-Acetyl-D-glucosamine 6-phosphate [cytosol] + Pyruvate [cytosol]
   Genes: (ptsI and crr and ptsH and ptsG) or (ptsH and ptsI and nagE)

241. N-acetyl-D-mannosamine transport via PTS  (periplasm) (ACMANAptspp)
   N-Acetyl-D-mannosamine [compartment p] + Phosphoenolpyruvate [cytosol] -> N-Acetyl-D-mannosamine 6-phosphate [cytosol] + Pyruvate [cytosol]
   Genes: ptsH and manY and ptsI and manX and manZ

242. N-acetylneuraminate proton symport (periplasm) (ACNAMt2pp)
   N-Acetylneuraminate [compartment p] + H+ [compartment p] -> N-Acetylneuraminate [cytosol] + H+ [cytosol]
   Genes: nanT

243. D-allose transport via ABC system (periplasm) (ALLabcpp)
   D-Allose [compartment p] + ATP [cytosol] + H2O [cytosol] -> ADP [cytosol] + D-Allose [cytosol] + H+ [cytosol] + Phosphate [cytosol]
   Genes: alsA and alsB and alsC

244. Butyrate transport via proton symport, reversible (periplasm) (BUTt2rpp)
   Butyrate (n-C4:0) [compartment p] + H+ [compartment p] <-> Butyrate (n-C4:0) [cytosol] + H+ [cytosol]
   Genes: atoE

245. Dihydroxyacetone transport via facilitated diffusion (periplasm) (DHAtpp)
   Dihydroxyacetone [compartment p] <-> Dihydroxyacetone [cytosol]

246. L-fucose transport via proton symport (periplasm) (FUCtpp)
   L-Fucose [compartment p] + H+ [compartment p] <-> L-Fucose [cytosol] + H+ [cytosol]
   Genes: fucP

247. D-galactose transport via ABC system (periplasm) (GALabcpp), EC 3.6.3.17
   ATP [cytosol] + D-Galactose [compartment p] + H2O [cytosol] -> ADP [cytosol] + D-Galactose [cytosol] + H+ [cytosol] + Phosphate [cytosol]
   Genes: (mglC and mglA and mglB) or (ytfQ and ytfT and ytfR and yjfF)

248. Galactitol transport via PEP:Pyr PTS (periplasm) (GALTptspp)
   Galactitol [compartment p] + Phosphoenolpyruvate [cytosol] -> Galactitol 1-phosphate [cytosol] + Pyruvate [cytosol]
   Genes: gatC and ptsH and gatA and gatB and ptsI

249. D-glucosamine transport via PEP:Pyr PTS (periplasm) (GAMptspp)
   D-Glucosamine [compartment p] + Phosphoenolpyruvate [cytosol] -> D-Glucosamine 6-phosphate [cytosol] + Pyruvate [cytosol]
   Genes: ptsH and ptsI and manZ and manX and manY

250. Glycerol-3-phosphate : phosphate antiporter (periplasm) (GLYC3Pt6pp)
   Glycerol 3-phosphate [compartment p] + Phosphate [cytosol] -> Glycerol 3-phosphate [cytosol] + Phosphate [compartment p]
   Genes: glpT

251. L-Lyxose transport via proton symport (periplasm) (LYXt2pp)
   H+ [compartment p] + L-Lyxose [compartment p] -> H+ [cytosol] + L-Lyxose [cytosol]
   Genes: rhaT

252. 1-O-methyl-Beta-D-glucuronate transport via proton symport (periplasm) (METGLCURt2pp)
   H+ [compartment p] + 1-O-methyl-Beta-D-glucuronate [compartment p] -> H+ [cytosol] + 1-O-methyl-Beta-D-glucuronate [cytosol]
   Genes: uidB

253. Mannitol transport via PEP:Pyr PTS (periplasm) (MNLptspp)
   D-Mannitol [compartment p] + Phosphoenolpyruvate [cytosol] -> D-Mannitol 1-phosphate [cytosol] + Pyruvate [cytosol]
   Genes: (ptsH and mtlA and ptsI) or (ptsH and cmtB and cmtA and ptsI) or (ptsH and srlB and srlA and srlE and ptsI)

254. D-sorbitol transport via PEP:Pyr PTS (periplasm) (SBTptspp)
   Phosphoenolpyruvate [cytosol] + D-Sorbitol [compartment p] -> Pyruvate [cytosol] + D-Sorbitol 6-phosphate [cytosol]
   Genes: ptsI and srlB and srlE and srlA and ptsH

255. Uridine transport in via proton symport (periplasm) (URIt2pp)
   H+ [compartment p] + Uridine [compartment p] -> H+ [cytosol] + Uridine [cytosol]

256. D galacturonate transport via proton symport reversible periplasm (GALURt2rpp)
   D-Galacturonate [compartment p] + H+ [compartment p] <-> D-Galacturonate [cytosol] + H+ [cytosol]
   Genes: PP_1167 and dctP and PP_1168

257. 4 hydroxyphenylacetate transport in via proton symport periplasm (4HOXPACt2pp)
   4-Hydroxyphenylacetate [compartment p] + H+ [compartment p] -> 4-Hydroxyphenylacetate [cytosol] + H+ [cytosol]

258. L arabinose transport via proton antiport periplasm (ARBt3ipp)
   L-Arabinose [cytosol] + H+ [compartment p] -> L-Arabinose [compartment p] + H+ [cytosol]
   Genes: PP_2428

259. L-arabinose transport via ABC system (periplasm) (ARBabcpp), EC 3.6.3.17
   L-Arabinose [compartment p] + ATP [cytosol] + H2O [cytosol] -> ADP [cytosol] + L-Arabinose [cytosol] + H+ [cytosol] + Phosphate [cytosol]
   Genes: araH and araF and araG

260. L cysteine uptake via ABC system periplasm (CYSabcpp), EC 3.6.3.21
   ATP [cytosol] + L-Cysteine [compartment p] + H2O [cytosol] -> ADP [cytosol] + L-Cysteine [cytosol] + H+ [cytosol] + Phosphate [cytosol]
   Genes: PP_0225 and PP_0227 and PP_0226

261. L cysteine export via facilitated transport (CYStpp)
   L-Cysteine [cytosol] -> L-Cysteine [compartment p]
   Genes: PP_2872

262. L homoserineserine efflux via proton symport (HOMt2pp)
   H+ [compartment p] + L-Homoserine [cytosol] -> H+ [cytosol] + L-Homoserine [compartment p]
   Genes: PP_2239

263. L homoserine via proton symport (HOMtpp)
   H+ [compartment p] + L-Homoserine [compartment p] -> H+ [cytosol] + L-Homoserine [cytosol]

264. protoheme transport via ABC system periplasm to cytosol (PHEME2abcpp)
   ATP [cytosol] + H2O [cytosol] + Protoheme [compartment p] -> ADP [cytosol] + H+ [cytosol] + Protoheme [cytosol] + Phosphate [cytosol]
   Genes: PP_4689 and PP_4687 and PP_4688 and PP_4686

265. protoheme transport via ABC system periplasm (PHEMEabcpp), EC 3.6.3.41
   ATP [cytosol] + H2O [cytosol] + Protoheme [cytosol] -> ADP [cytosol] + H+ [cytosol] + Protoheme [compartment p] + Phosphate [cytosol]
   Genes: PP_4327 and PP_4326 and PP_4325

266. succinate transport via proton symport 2 H periplasm (SUCCt2_2pp)
   2 H+ [compartment p] + Succinate [compartment p] -> 2 H+ [cytosol] + Succinate [cytosol]
   Genes: PP_1188 or PP_2255

267. Tartrate/succinate antiporter (periplasm) (TARTRt7pp)
   Succinate [cytosol] + L-tartrate [compartment p] <-> Succinate [compartment p] + L-tartrate [cytosol]
   Genes: ttdT

268. L threonine transport via ABC system periplasm (THRabcpp)
   ATP [cytosol] + H2O [cytosol] + L-Threonine [compartment p] -> ADP [cytosol] + H+ [cytosol] + Phosphate [cytosol] + L-Threonine [cytosol]
   Genes: PP_1137 and PP_1138 and PP_1139 and PP_1140 and PP_1141

269. L threonine efflux transport via proton antiport periplasm (THRt2pp)
   H+ [compartment p] + L-Threonine [cytosol] -> H+ [cytosol] + L-Threonine [compartment p]
   Genes: PP_2239

270. L threonine via sodium symport periplasm (THRt4pp)
   Sodium [compartment p] + L-Threonine [compartment p] -> Sodium [cytosol] + L-Threonine [cytosol]
   Genes: PP_2443